709 (emmaatlls/git_repository_emma): Reactions with no subsystem
Organism: an organism or community that the file does not name
284 reactions and 12 genes.

1. Aryl alcohol dehydrogenase
   NADH + Phenylacetaldehyde <-> NAD+ + Phenylethyl alcohol  (cytosol)
   Genes: BFONLB_03685

2. AMP deaminase
   AMP + H2O -> IMP + Ammonia  (cytosol)
   Genes: BFONLB_02568

3. Dihydromonapterin reductase
   Dihydromonapterin + H+ + NADH -> NAD+ + Tetrahydromonapterin  (cytosol)

4. 2--hydroxyphenylacetate hydroxylase
   2-Hydroxyphenylacetate + H+ + NADH + O2 -> H2O + Homogentisate + NAD+  (cytosol)

5. MTAM_1
   5-Formyltetrahydrofolate + H+ <-> H2O + 5,10-Methenyltetrahydrofolate  (cytosol)

6. NADH peroxidase, EC 1.11.1.1
   Hydrogen peroxide + H+ + NADH -> 2 H2O + NAD+  (cytosol)
   Genes: BFONLB_05501 and BFONLB_05502

7. Ferredoxin-Nitrite Reductase
   6 Reduced ferredoxin + 7 H+ + Nitrite -> 6 Oxidized ferredoxin + 2 H2O + Ammonia  (cytosol)
   Genes: BFONLB_04441

8. NADH oxidase, EC 1.6.3.1, 1.6.3.3
   H+ + NADH + O2 -> Hydrogen peroxide + NAD+  (cytosol)
   Genes: BFONLB_03058 or BFONLB_04610

9. Ornithine cyclodeaminase
   L Ornithine -> H+ + Ammonia + L-Proline  (cytosol)
   Genes: BFONLB_04978

10. Biomass reaction
   0.000223 10-Formyltetrahydrofolate + 0.513689 L-Alanine + 0.000223 S-Adenosyl-L-methionine + 0.295792 L-Arginine + 0.241055 L-Asparagine + 0.241055 L-Aspartate + 54.1248 ATP + 0.005205 Calcium + 0.005205 Chloride + 0.000576 CoA + 0.0001 Co2+ + 0.133508 CTP + 0.000709 Copper + 0.09158 L-Cysteine + 0.026166 DATP + 0.027017 DCTP + 0.027017 DGTP + 0.026166 DTTP + 0.000223 FAD + 0.006715 Fe2+ + 0.007808 Iron (Fe3+) + 0.26316 L-Glutamine + 0.26316 L-Glutamate + 0.612638 Glycine + 0.001 Glycerol teichoic acid n45 unlinked unsubstituted + 0.001 Glycerol teichoic acid n45 unlinked D ala substituted + 0.001 Glycerol teichoic acid n45 unlinked glucose substituted + 0.215096 GTP + 48.6015 H2O + 0.094738 L-Histidine + 0.290529 L-Isoleucine + 0.195193 Potassium + 0.450531 L-Leucine + 5e-05 Lipoteichoic acid n24 linked glucose substituted + 5e-05 Lipoteichoic acid n24 linked N acetyl D glucosamine + 5e-05 Lipoteichoic acid n24 linked D alanine substituted + 5e-05 Lipoteichoic acid n24 linked unsubstituted + 0.343161 L-Lysine + 0.153686 L-Methionine + 0.008675 Magnesium + 0.000223 5,10-Methylenetetrahydrofolate + 0.000691 Manganese + 0.0001 Menaquinol 8 + 0.001831 NAD+ + 0.000447 NADP+ + 0.01 Peptidoglycan subunit of Bacillus subtilis + 0.185265 L-Phenylalanine + 0.221055 L-Proline + 0.000223 Pyridoxal 5'-phosphate + 0.000223 Riboflavin C17H20N4O6 + 0.215792 L-Serine + 0.004338 Sulfate + 0.000223 5,6,7,8-Tetrahydrofolate + 0.000223 Thiamine diphosphate + 0.253687 L-Threonine + 0.056843 L-Tryptophan + 0.137896 L-Tyrosine + 0.144104 UTP + 0.423162 L-Valine + 0.000341 Zinc -> 53.95 ADP + 53.95 H+ + 53.9457 Phosphate + 0.773903 Diphosphate  (cytosol)

11. PDC
   2-(alpha-Hydroxyethyl)thiamine diphosphate <-> Acetaldehyde + Thiamine diphosphate  (cytosol)
   Genes: BFONLB_03507

12. Pyruvate acetaldehydetransferase (decarboxylating)
   2 H+ + Pyruvate + Thiamine diphosphate -> 2-(alpha-Hydroxyethyl)thiamine diphosphate + CO2  (cytosol)
   Genes: BFONLB_04076

13. 2-aceto-2-hydroxybutanoate synthase
   2-(alpha-Hydroxyethyl)thiamine diphosphate + 2-Oxobutanoate -> (S)-2-Aceto-2-hydroxybutanoate + H+ + Thiamine diphosphate  (cytosol)
   Genes: BFONLB_04076

14. Acetolactate synthase
   2-(alpha-Hydroxyethyl)thiamine diphosphate + Pyruvate -> (S)-2-Acetolactate + H+ + Thiamine diphosphate  (cytosol)
   Genes: BFONLB_04076

15. Thymidine kinase GTPThymidine
   GTP + Thymidine -> DTMP + GDP + H+  (cytosol)
   Genes: BFONLB_00110

16. Tryptophan synthase
   C'-(3-Indolyl)-glycerol 3-phosphate -> Glyceraldehyde 3-phosphate + Indole  (cytosol)
   Genes: BFONLB_04619

17. Tryptophan synthase
   Indole + L-Serine <-> H2O + L-Tryptophan  (cytosol)
   Genes: BFONLB_04619

18. Aromatic amino acid aminotransferase tryptophan
   4-Methyl-2-oxopentanoate + L-Tryptophan <-> Indolepyruvate + L-Leucine  (cytosol)

19. 1,4-alpha-D-glucan exchange, EC 2.4.1.161
   1,4-alpha-D-glucan <->  (extracellular space)

20. 2',3'-Cyclic AMP exchange
   2',3'-Cyclic AMP <->  (extracellular space)

21. 2',3'-Cyclic CMP exchange
   2',3'-Cyclic CMP <->  (extracellular space)

22. 2',3'-Cyclic GMP exchange
   2',3'-Cyclic GMP <->  (extracellular space)

23. 2',3'-Cyclic UMP exchange
   2',3'-Cyclic UMP <->  (extracellular space)

24. 2-3-dihydroxybenzoylserine trimer Exchange
   2-3-dihydroxybenzoylserine trimer <->  (extracellular space)

25. 2 5 diketo D gluconate exchange
   2,5-diketo-D-gluconate <->  (extracellular space)

26. EX_2ameph_e
   2-Aminoethylphosphonate <->  (extracellular space)

27. 2  Hydroxymethyl phenol exchange
   2 Hydroxymethyl phenol <->  (extracellular space)

28. N  2 methyl 3 5 dinitrophenyl  4 methyl 3 5 dinitroaniline exchange
   N 2 methyl 3 5 dinitrophenyl 4 methyl 3 5 dinitroaniline <->  (extracellular space)

29. D Glycerate 2 phosphate exchange
   D-Glycerate 2-phosphate <->  (extracellular space)

30. 2 Phosphoglycolate exchange
   2-Phosphoglycolate <->  (extracellular space)

31. N N bis 3 5 dinitrotolyl  amine exchange
   N N bis 3 5 dinitrotolyl amine <->  (extracellular space)

32. 3'-AMP exchange
   3 AMP <->  (extracellular space)

33. 3'-cmp exchange
   3 CMP <->  (extracellular space)

34. 3-Methylbutanoic acid exchange
   3-Methylbutanoic acid <->  (extracellular space)

35. 3 Phospho D glycerate exchange
   3-Phospho-D-glycerate <->  (extracellular space)

36. 3'-UMP exchange
   3 UMP <->  (extracellular space)

37. 4-Aminobutanoate exchange
   4-Aminobutanoate <->  (extracellular space)

38. 4-Amino-5-hydroxymethyl-2-methylpyrimidin e exchange
   4-Amino-5-hydroxymethyl-2-methylpyrimidine <->  (extracellular space)

39. 4 hydroxyphenylacetate exchange
   4-Hydroxyphenylacetate <->  (extracellular space)

40. Exchange reaction for hydroxy proline
   Trans 4 Hydroxy L proline <->  (extracellular space)

41. 5-Dehydro-D-gluconate exchange
   5-Dehydro-D-gluconate <->  (extracellular space)

42. L-Cysteate exchange
   L-Cysteate <->  (extracellular space)

43. L Arabinitol exchange
   L Arabinitol <->  (extracellular space)

44. Acetate exchange
   Acetate <->  (extracellular space)

45. Acetoacetate exchange
   Acetoacetate <->  (extracellular space)

46. Acetaldehyde exchange
   Acetaldehyde <->  (extracellular space)

47. N-Acetyl-D-glucosamine exchange
   N-Acetyl-D-glucosamine <->  (extracellular space)

48. N-Acetyl-D-mannosamine exchange
   N-Acetyl-D-mannosamine <->  (extracellular space)

49. EX actn R LPAREN e RPAREN
   R Acetoin <->  (extracellular space)

50. 2-Oxoglutarate exchange
   2-Oxoglutarate <->  (extracellular space)

51. Beta-Alanine exchange
   Beta-Alanine <->  (extracellular space)

52. Ala L asp L exchange
   Ala L asp L <->  (extracellular space)

53. Ala L glu L exchange
   Ala L glu L <->  (extracellular space)

54. EX_ala_L_thr__L_e
   Ala-L-Thr-L <->  (extracellular space)

55. D-Alanine exchange
   D-Alanine <->  (extracellular space)

56. L-Alanine exchange
   L-Alanine <->  (extracellular space)

57. Ala-gln exchange
   Ala-Gln <->  (extracellular space)

58. Ala-His exchange
   Ala-His <->  (extracellular space)

59. Ala-leu exchange
   Ala-Leu <->  (extracellular space)

60. L-alanylglycine exchange
   L-alanylglycine <->  (extracellular space)

61. L alaninylhistidine exchange
   L alaninylhistidine <->  (extracellular space)

62. L alaninylleucine exchange
   L alaninylleucine <->  (extracellular space)

63. L alaninylthreonine exchange
   L alaninylthreonine <->  (extracellular space)

64. L alaninyltryptophan exchange
   L alaninyltryptophan <->  (extracellular space)

65. AMP exchange
   AMP <->  (extracellular space)

66. N-Acetyl-D-glucosamine(anhydrous)N-Acetylmuramic acid exchange
   N-Acetyl-D-glucosamine(anhydrous)N-Acetylmuramic acid <->  (extracellular space)

67. Arbutin exchange
   Arbutin <->  (extracellular space)

68. L-Arginine exchange
   L-Arginine <->  (extracellular space)

69. L-Asparagine exchange
   L-Asparagine <->  (extracellular space)

70. Arsenite exchange
   Arsenite <->  (extracellular space)

71. Arsenate exchange
   Arsenate <->  (extracellular space)

72. D-Aspartate exchange
   D-Aspartate <->  (extracellular space)

73. L-Aspartate exchange
   L-Aspartate <->  (extracellular space)

74. (R)-3-Hydroxybutanoate transport via H+ symport
   (R)-3-Hydroxybutanoate <->  (extracellular space)

75. Biotin exchange
   Biotin <->  (extracellular space)

76. Butyrate (n-C4:0) exchange
   Butyrate (n-C4:0) <->  (extracellular space)

77. Butanesulfonate exchange
   Butanesulfonate <->  (extracellular space)

78. Benzoate exchange
   Benzoate <->  (extracellular space)

79. Calcium exchange, EC 3.6.3.8
   Calcium <->  (extracellular space)

80. Cellobiose exchange
   Cellobiose <->  (extracellular space)

81. Cys-Gly exchange
   Cys Gly <->  (extracellular space)

82. Choline exchange
   Choline <->  (extracellular space)

83. Citrate exchange
   Citrate <->  (extracellular space)

84. Chloride exchange
   Chloride <->  (extracellular space)

85. Carboxymycobactin T  R8 carbon  final carbon is carboxyl group  exchange
   Carboxymycobactin T (R=8 carbon, final carbon is carboxyl group) <->  (extracellular space)

86. CMP exchange
   CMP <->  (extracellular space)

87. CO2 exchange
   CO2 <->  (extracellular space)

88. EX co LPAREN e RPAREN
   Carbon monoxide <->  (extracellular space)

89. Co2+ exchange
   Co2+ <->  (extracellular space)

90. Cu2+ exchange
   Copper <->  (extracellular space)

91. Cu+ exchange
   Cu+ <->  (extracellular space)

92. L-Cysteine exchange
   L-Cysteine <->  (extracellular space)

93. Cytidine exchange
   Cytidine <->  (extracellular space)

94. EX_dachi_e
   Diacetylchitobiose <->  (extracellular space)

95. Deoxyadenosine exchange
   Deoxyadenosine <->  (extracellular space)

96. DAMP exchange
   DAMP <->  (extracellular space)

97. DCMP exchange
   DCMP <->  (extracellular space)

98. Deoxycytidine exchange
   Deoxycytidine <->  (extracellular space)

99. Dextrin exchange
   Dextrin <->  (extracellular space)

100. DGMP exchange
   DGMP <->  (extracellular space)

101. Deoxyguanosine exchange
   Deoxyguanosine <->  (extracellular space)

102. DIMP exchange
   DIMP C10H12N4O7P <->  (extracellular space)

103. Deoxyinosine exchange
   Deoxyinosine <->  (extracellular space)

104. Deoxy D Ribose exchange
   Deoxyribose <->  (extracellular space)

105. DTMP exchange
   DTMP <->  (extracellular space)

106. DUMP exchange
   DUMP <->  (extracellular space)

107. Deoxyuridine exchange
   Deoxyuridine <->  (extracellular space)

108. Ethanolamine exchange
   Ethanolamine <->  (extracellular space)

109. Ethanesulfonate exchange
   Ethanesulfonate <->  (extracellular space)

110. Ethanol exchange
   Ethanol <->  (extracellular space)

111. Fe2+ exchange
   Fe2+ <->  (extracellular space)

112. Fe3+ exchange
   Iron (Fe3+) <->  (extracellular space)

113. Iron III  chelated mycobactin T exchange
   Iron III chelated mycobactin T <->  (extracellular space)

114. Ferrypyoverdine  P putida KT2440 specific  exchange
   Ferrypyoverdine P putida KT2440 specific <->  (extracellular space)

115. EX fol LPAREN e RPAREN
   Folate <->  (extracellular space)

116. Formate exchange
   Formate <->  (extracellular space)

117. D-Fructose exchange
   D-Fructose <->  (extracellular space)

118. EX_fuc_e
   L-fuculose <->  (extracellular space)

119. Fumarate exchange
   Fumarate <->  (extracellular space)

120. Sn-Glycero-3-phosphocholine exchange
   Sn-Glycero-3-phosphocholine <->  (extracellular space)

121. Glycerophosphoglycerol exchange
   Glycerophosphoglycerol <->  (extracellular space)

122. Sn-Glycero-3-phospho-1-inositol exchange
   Sn-Glycero-3-phospho-1-inositol <->  (extracellular space)

123. Glycerophosphoserine exchange
   Glycerophosphoserine <->  (extracellular space)

124. Beta D-Galactose exchange
   Beta D-Galactose <->  (extracellular space)

125. Galactomannan(n=4 repeat units mannose, beta-1,4 man) exchange
   Galactomannan(n=4 repeat units mannose, alpha-1,4 man) <->  (extracellular space)

126. Galactomannan(n=6 repeat units mannose, beta-1,4 man) exchange
   Galactomannan(n=6 repeat units mannose, alpha-1,4 man) <->  (extracellular space)

127. Galactitol exchange
   Galactitol <->  (extracellular space)

128. D-Galacturonate exchange
   D-Galacturonate <->  (extracellular space)

129. D-Glucosamine exchange
   D-Glucosamine <->  (extracellular space)

130. D-Glucose exchange
   D-Glucose <->  (extracellular space)

131. EX_glc__aD_e
   Alpha D-glucose <->  (extracellular space)

132. Glucomannan (n=4 repeat units, glc beta-1,4 man) exchange
   Glucomannan (n=4 repeat units, glc beta-1,4 man) <->  (extracellular space)

133. Glucomannan (n=6 repeat units, glc beta-1,4 man) exchange
   Glucomannan (n=6 repeat units, glc beta-1,4 man) <->  (extracellular space)

134. D Gluconate exchange
   D Gluconate <->  (extracellular space)

135. D-Gluconate exchange
   D-Gluconate <->  (extracellular space)

136. D-Glucuronate exchange
   D-Glucuronate <->  (extracellular space)

137. L-Glutamine exchange
   L-Glutamine <->  (extracellular space)

138. L-Glutamate exchange
   L-Glutamate <->  (extracellular space)

139. Glutarate exchange
   Glutarate <->  (extracellular space)

140. Gly asn L exchange
   Gly asn L <->  (extracellular space)

141. Gly asp L exchange
   Gly asp L <->  (extracellular space)

142. Gly-cys exchange
   Gly-Cys <->  (extracellular space)

143. Glycine exchange
   Glycine <->  (extracellular space)

144. EX_gly_gln_e
   Gly-Gln <->  (extracellular space)

145. Gly glu L exchange
   Gly glu L <->  (extracellular space)

146. EX_gly_leu_e
   Gly-Leu <->  (extracellular space)

147. Gly-met exchange
   Gly-Met <->  (extracellular space)

148. Gly-Phe exchange
   Gly-Phe <->  (extracellular space)

149. Gly pro L exchange
   Gly pro L C7H12N2O3 <->  (extracellular space)

150. Gly-tyr exchange
   Gly-Tyr <->  (extracellular space)

151. D-Glyceraldehyde exchange
   D-Glyceraldehyde <->  (extracellular space)

152. Glycine betaine exchange
   Glycine betaine <->  (extracellular space)

153. Glycerol 3-phosphate exchange
   Glycerol 3-phosphate <->  (extracellular space)

154. Glycerol exchange
   Glycerol <->  (extracellular space)

155. Glycolate exchange
   Glycolate <->  (extracellular space)

156. L glycinylglutamine exchange
   L glycinylglutamine <->  (extracellular space)

157. L glycinylglutamate exchange
   L glycinylglutamate <->  (extracellular space)

158. Exchange reaction for glycylglycine
   Glycylglycine <->  (extracellular space)

159. EX_glyglygln_e
   Glycine-glycine-glutamine tripeptide <->  (extracellular space)

160. L Glycinylmethionine exchange
   L Glycinylmethionine <->  (extracellular space)

161. Exchange reaction for glycylphenylalaine
   Glycylphenylalanine <->  (extracellular space)

162. L glycinylserine exchange
   L glycinylserine <->  (extracellular space)

163. GMP exchange
   GMP <->  (extracellular space)

164. Guanosine exchange
   Guanosine <->  (extracellular space)

165. Oxidized glutathione exchange
   Oxidized glutathione <->  (extracellular space)

166. Reduced glutathione exchange
   Reduced glutathione <->  (extracellular space)

167. Guanine exchange
   Guanine <->  (extracellular space)

168. H2 exchange
   Hydrogen <->  (extracellular space)

169. Hydrogen peroxide exchange
   Hydrogen peroxide <->  (extracellular space)

170. H2O exchange
   H2O <->  (extracellular space)

171. Hydrogen sulfide exchange
   Hydrogen sulfide <->  (extracellular space)

172. H+ exchange
   H+ <->  (extracellular space)

173. EX_ham_e
   Hydroxylamine <->  (extracellular space)

174. EX hco3 LPAREN e RPAREN
   Bicarbonate <->  (extracellular space)

175. Hexanesulfonate exchange
   Hexanesulfonate <->  (extracellular space)

176. L-Histidine exchange
   L-Histidine <->  (extracellular space)

177. L histidinylglycine exchange
   L histidinylglycine <->  (extracellular space)

178. L histidinylhistidine exchange
   L histidinylhistidine <->  (extracellular space)

179. Hydroquinone exchange
   Hydroquinone <->  (extracellular space)

180. Hexanoate (n-C6:0) exchange
   Hexanoate (n-C6:0) <->  (extracellular space)

181. Hypoxanthine exchange
   Hypoxanthine <->  (extracellular space)

182. L-Isoleucine exchange
   L-Isoleucine <->  (extracellular space)

183. IMP exchange
   IMP <->  (extracellular space)

184. Myo-Inositol exchange
   Myo-Inositol <->  (extracellular space)

185. Inosine exchange
   Inosine <->  (extracellular space)

186. Isethionic acid exchange
   Isethionic acid <->  (extracellular space)

187. EX_istfrnA_e
   Iron bound extracellular staphyloferrin A <->  (extracellular space)

188. EX_istfrnB_e
   Iron bound extracellular staphyloferrin B <->  (extracellular space)

189. Isethionate exchange
   Isethionate <->  (extracellular space)

190. K+ exchange
   Potassium <->  (extracellular space)

191. D-lactate exchange
   D-Lactate <->  (extracellular space)

192. L-Lactate exchange
   L-Lactate <->  (extracellular space)

193. Lactose exchange
   Lactose <->  (extracellular space)

194. L-Leucine exchange
   L-Leucine <->  (extracellular space)

195. Exchange reaction for leucylleucine
   Leucylleucine <->  (extracellular space)

196. Lipoate exchange
   Lipoate <->  (extracellular space)

197. L-Lysine exchange
   L-Lysine <->  (extracellular space)

198. EX_lysglugly_e
   Lysine-glutamine-glycine tripeptide <->  (extracellular space)

199. L-Malate exchange
   L-Malate <->  (extracellular space)

200. Maltose exchange
   Maltose <->  (extracellular space)

201. Maltohexaose exchange
   Maltohexaose <->  (extracellular space)

202. Maltotriose exchange
   Maltotriose <->  (extracellular space)

203. D-Mannose exchange
   D-Mannose <->  (extracellular space)

204. Mycobactin T exchange
   Mycobactin T <->  (extracellular space)

205. Methanol exchange
   Methanol <->  (extracellular space)

206. Met L ala L exchange
   Met L ala L C8H16N2O3S <->  (extracellular space)

207. D-Methionine exchange
   D-Methionine <->  (extracellular space)

208. L-Methionine exchange
   L-Methionine <->  (extracellular space)

209. L methionine R oxide exchange
   L methionine R oxide <->  (extracellular space)

210. L Methionine S oxide exchange
   L Methionine S oxide <->  (extracellular space)

211. L-methionine-R-sulfoxide exchange
   L-methionine-R-sulfoxide <->  (extracellular space)

212. L-Methionine S-oxide exchange
   L-Methionine Sulfoxide <->  (extracellular space)

213. Mg exchange
   Magnesium <->  (extracellular space)

214. Mn2+ exchange
   Manganese <->  (extracellular space)

215. D-Mannitol exchange
   D-Mannitol <->  (extracellular space)

216. Molybdate exchange
   Molybdate <->  (extracellular space)

217. Methanesulfonate exchange
   Methanesulfonate <->  (extracellular space)

218. N2 exchange
   Nitrogen <->  (extracellular space)

219. Nicotinate exchange
   Nicotinate <->  (extracellular space)

220. Ammonia exchange
   Ammonium <->  (extracellular space)

221. Nitrite exchange
   Nitrite <->  (extracellular space)

222. Nitrate exchange
   Nitrate <->  (extracellular space)

223. O2 exchange
   O2 <->  (extracellular space)

224. Ornithine exchange
   L Ornithine <->  (extracellular space)

225. Ornithine exchange
   Ornithine <->  (extracellular space)

226. Oxalate exchange
   Oxalate <->  (extracellular space)

227. Phenylacetaldehyde exchange
   Phenylacetaldehyde <->  (extracellular space)

228. Phosphoenolpyruvate exchange
   Phosphoenolpyruvate <->  (extracellular space)

229. L-Phenylalanine exchange
   L-Phenylalanine <->  (extracellular space)

230. Protoheme exchange
   Protoheme <->  (extracellular space)

231. Phosphate exchange
   Phosphate <->  (extracellular space)

232. EX pime LPAREN e RPAREN
   Pimelate <->  (extracellular space)

233. (R)-Pantothenate exchange
   (R)-Pantothenate <->  (extracellular space)

234. Propionate exchange
   Propionate (n-C3:0) <->  (extracellular space)

235. Diphosphate exchange
   Diphosphate <->  (extracellular space)

236. L-Proline exchange
   L-Proline <->  (extracellular space)

237. L-Prolinylglycine exchange
   L-Prolinylglycine <->  (extracellular space)

238. EX_prohisglu_e
   Proline-histidine-glutamine tripeptide <->  (extracellular space)

239. Putrescine exchange
   Putrescine <->  (extracellular space)

240. Pyoverdine  P putida specific  exchange
   Pyoverdine P putida specific <->  (extracellular space)

241. Pyruvate exchange
   Pyruvate <->  (extracellular space)

242. D-Ribose exchange
   D-Ribose <->  (extracellular space)

243. Riboflavin exchange
   Riboflavin C17H20N4O6 <->  (extracellular space)

244. L-Rhamnose exchange
   L-Rhamnose <->  (extracellular space)

245. EX s LPAREN e RPAREN
   Sulfur <->  (extracellular space)

246. 4-Hydroxy-benzyl alcohol exchange
   Salicylate <->  (extracellular space)

247. Salmochelin-S2 Exchange
   Salmochelin-S2 <->  (extracellular space)

248. Salmochelin S4 Fe III exchange
   Salmochelin-S4-Fe-III <->  (extracellular space)

249. Salicin exchange
   Salicin <->  (extracellular space)

250. D-Sorbitol exchange
   D-Sorbitol <->  (extracellular space)

251. D-Serine exchange
   D-Serine <->  (extracellular space)

252. L-Serine exchange
   L-Serine <->  (extracellular space)

253. EX_serglugly_e
   Serine-glutamine-glycine tripeptide <->  (extracellular space)

254. Sulfite exchange
   Sulfite <->  (extracellular space)

255. Sulfate exchange
   Sulfate <->  (extracellular space)

256. Spermidine exchange
   Spermidine <->  (extracellular space)

257. EX_stfrnA_e
   Staphyloferrin A <->  (extracellular space)

258. EX_stfrnB_e
   Staphyloferrin B <->  (extracellular space)

259. Succinate exchange
   Succinate <->  (extracellular space)

260. Sucrose exchange
   Sucrose <->  (extracellular space)

261. Sulfoacetate exchange
   Sulfoacetate <->  (extracellular space)

262. Taurine exchange
   Taurine <->  (extracellular space)

263. Thiamin exchange
   Thiamin <->  (extracellular space)

264. L-Threonine exchange
   L-Threonine <->  (extracellular space)

265. Thymine exchange
   Thymine <->  (extracellular space)

266. Thymidine exchange
   Thymidine <->  (extracellular space)

267. 2 4 6 Trinitrotoluene exchange
   2 4 6 Trinitrotoluene <->  (extracellular space)

268. EX tol LPAREN e RPAREN
   Toluene <->  (extracellular space)

269. Trehalose exchange
   Trehalose <->  (extracellular space)

270. L-Tryptophan exchange
   L-Tryptophan <->  (extracellular space)

271. Thiosulfate exchange
   Thiosulfate <->  (extracellular space)

272. L-Tyrosine exchange
   L-Tyrosine <->  (extracellular space)

273. Undecaprenyl diphosphate exchange
   Undecaprenyl diphosphate <->  (extracellular space)

274. Undecaprenyl phosphate exchange
   Undecaprenyl phosphate <->  (extracellular space)

275. UMP exchange
   UMP <->  (extracellular space)

276. Uracil exchange
   Uracil <->  (extracellular space)

277. Urate exchange
   Urate <->  (extracellular space)

278. Uridine exchange
   Uridine <->  (extracellular space)

279. L-Valine exchange
   L-Valine <->  (extracellular space)

280. Xanthine exchange
   Xanthine <->  (extracellular space)

281. Xanthosine 5'-phosphate exchange
   Xanthosine 5'-phosphate <->  (extracellular space)

282. Xanthosine exchange
   Xanthosine <->  (extracellular space)

283. D-Xylose exchange
   D-Xylose <->  (extracellular space)

284. Zinc exchange
   Zinc <->  (extracellular space)